One subsystem of AGORA2 Escherichia coli O104 H4 str 04 8351, a genome-scale metabolic model of Escherichia coli O104 H4 str 04 8351, version 2.01: 20 reactions and 16 genes.

1. 1-deoxy-D-xylulose 5-phosphate synthase, EC 4.1.3.37
   Glyceraldehyde 3-phosphate + H+ + Pyruvate -> CO2 + 1-deoxy-D-xylulose 5-phosphate  (cytosol)
   Genes: 1048265.3.4423.peg

2. 1-deoxy-D-xylulose reductoisomerase, reversible, EC 1.1.1.267
   1-deoxy-D-xylulose 5-phosphate + H+ + NADPH <-> 2-C-methyl-D-erythritol 4-phosphate + NADP+  (cytosol)
   Genes: EUDG_RS05625 or WP_000811923.1

3. 2-C-methyl-D-erythritol 4-phosphate cytidylyltransferase, EC 2.7.7.60
   2-C-methyl-D-erythritol 4-phosphate + CTP + H+ -> 4-(cytidine 5-diphospho)-2-C-methyl-D-erythritol + Diphosphate  (cytosol)
   Genes: WP_000246138.1 or EUDG_RS15235

4. 4-(cytidine 5-diphospho)-2-C-methyl-D-erythritol kinase, EC 2.7.1.148
   4-(cytidine 5-diphospho)-2-C-methyl-D-erythritol + ATP -> 2-phospho-4-(cytidine 5-diphospho)-2-C-methyl-D-erythritol + ADP + H+  (cytosol)
   Genes: EUDG_RS23895

5. 2-C-methyl-D-erythritol 2,4-cyclodiphosphate synthase, EC 4.6.1.12
   2-phospho-4-(cytidine 5-diphospho)-2-C-methyl-D-erythritol -> 2-C-methyl-D-erythritol 2,4-cyclodiphosphate + CMP  (cytosol)
   Genes: EUDG_RS15240 or WP_001219242.1

6. 2C-methyl-D-erythritol 2,4 cyclodiphosphate dehydratase, EC 1.17.7.1
   2-C-methyl-D-erythritol 2,4-cyclodiphosphate + NADH -> 1-hydroxy-2-methyl-2-(E)-butenyl 4-diphosphate + H2O + NAD+  (cytosol)
   Genes: EUDG_RS16265

7. 1-hydroxy-2-methyl-2-(E)-butenyl 4-diphosphate reductase (dmpp), EC 1.17.1.2
   1-hydroxy-2-methyl-2-(E)-butenyl 4-diphosphate + H+ + NADH -> Dimethylallyl diphosphate + H2O + NAD+  (cytosol)
   Genes: WP_001166395.1 or EUDG_RS06310

8. Dimethylallyl-diphosphate:aspulvinone-E dimethylallyltransferase
   Aspulvinone E + 2 Dimethylallyl diphosphate <-> Aspulvinone H + 2 Diphosphate  (cytosol)
   Genes: EUDG_RS08335

9. 4-hydroxy-3-methylbut-2-enyl diphosphate reductase (NADP), reversible, EC 1.17.1.2
   1-hydroxy-2-methyl-2-(E)-butenyl 4-diphosphate + H+ + NADPH <-> Dimethylallyl diphosphate + H2O + NADP+  (cytosol)
   Genes: WP_001166395.1 or EUDG_RS06310

10. dimethylallyl-diphosphate:leachianone-G 2-dimethylallyltransferase
   Dimethylallyl diphosphate + Leachianone G <-> Diphosphate + Sophoraflavanone G  (cytosol)
   Genes: EUDG_RS07510

11. dimethylallyl-diphosphate:naringenin 8-dimethylallyltransferase
   Dimethylallyl diphosphate + Naringenin <-> Flavaprenin + Diphosphate  (cytosol)
   Genes: EUDG_RS08915

12. 1-hydroxy-2-methyl-2-(E)-butenyl 4-diphosphate reductase (ipdp), EC 1.17.1.2
   1-hydroxy-2-methyl-2-(E)-butenyl 4-diphosphate + H+ + NADH -> H2O + Isopentenyl diphosphate + NAD+  (cytosol)
   Genes: WP_001166395.1 or EUDG_RS06310

13. geranylgeranyltranstransferase, EC 2.5.1.81
   2-trans,6-trans,10-trans-geranylgeranyl diphosphate(3-) + Isopentenyl diphosphate -> all-trans-Pentaprenyl diphosphate + Diphosphate  (cytosol)
   Genes: EUDG_RS12645

14. trans-pentaprenyltranstransferase, EC 2.5.1.90
   Isopentenyl diphosphate + all-trans-Pentaprenyl diphosphate -> all-trans-Hexaprenyl diphosphate + Diphosphate  (cytosol)
   Genes: EUDG_RS12645

15. trans-hexaprenyltranstransferase, EC 2.5.1.30
   all-trans-Hexaprenyl diphosphate + Isopentenyl diphosphate -> all-trans-Heptaprenyl diphosphate + Diphosphate  (cytosol)
   Genes: EUDG_RS12645

16. all-trans-Heptaprenyltransferase, EC 2.5.1.90
   all-trans-Heptaprenyl diphosphate + Isopentenyl diphosphate -> all-trans-Octaprenyl diphosphate + Diphosphate  (cytosol)
   Genes: EUDG_RS12645

17. prenyl transferase, EC 2.5.1.30
   Farnesyl diphosphate + 4 Isopentenyl diphosphate -> all-trans-Heptaprenyl diphosphate + 4 Diphosphate  (cytosol)

18. isopentenyl-diphosphateNAD(P)+ oxidoreductase, EC 1.17.1.2
   1-hydroxy-2-methyl-2-(E)-butenyl 4-diphosphate + H+ + NADPH -> H2O + Isopentenyl diphosphate + NADP+  (cytosol)
   Genes: WP_001166395.1 or EUDG_RS06310

19. S-prenyl-L-cysteine:oxygen oxidoreductase
   H2O + O2 + Prenyl-L-cysteine -> L-cysteine + Hydrogen peroxide + Prenal  (cytosol)
   Genes: WP_001295196.1

20. solanesyl-diphosphate:4-hydroxybenzoate nonaprenyltransferase
   4-hydroxybenzoate + all-trans-Nonaprenyl diphosphate; solanesyl diphosphate <-> Nonaprenyl-4-hydroxybenzoate + Diphosphate  (cytosol)
   Genes: EUDG_RS08335

Genes: EUDG_RS23895, EUDG_RS08335, WP_001166395.1, EUDG_RS06310, EUDG_RS05625, WP_000811923.1, 1048265.3.4423.peg, EUDG_RS12645, EUDG_RS07510, EUDG_RS16265, EUDG_RS15240, WP_001219242.1, WP_000246138.1, EUDG_RS15235, EUDG_RS08915, WP_001295196.1

Subsystem: Terpenoid backbone biosynthesis